KBase model GCF_000178835.2: Folate biosynthesis
Organism: Cellulosilyticum lentocellum DSM 5427
7 reactions and 3 genes.
The model file names no subsystems; reactions are grouped by the subsystem or pathway that their identifiers have in BiGG, VMH, KEGG or MetaCyc, so a group may be only a fragment of its pathway.

- 3 H2O + 7,8-Dihydroneopterin 3'-triphosphate => 3 Phosphate + 3 H+ + Dihydroneopterin in the cytosol. 2-Amino-4-hydroxy-6-(erythro-1,2,3-trihydroxypropyl) dihydropteridine triphosphate phosphohydrolase (alkaline optimum) (EC 3.1.3.1), encoded by CLOLE_RS19375.
- Dihydroneopterin => Glycolaldehyde + 6-hydroxymethyl dihydropterin in the cytosol. 2-amino-4-hydroxy-6-(D-erythro-1,2,3-trihydroxypropyl)-7,8-dihydropteridine glycolaldehyde-lyase (EC 4.1.2.25), no gene assigned.
- ABEE + 6-hydroxymethyl dihydropterin => H2O + Dihydropteroate in the cytosol. 2-amino-4-hydroxy-6-hydroxymethyl-7,8-dihydropteridine:4-aminobenzoate 2-amino-4-hydroxydihydropteridine-6-methenyltransferase (EC 2.5.1.15), no gene assigned.
- ATP + L-Glutamate + Dihydropteroate => ADP + Phosphate + H+ + Dihydrofolate in the cytosol. 7,8-dihydropteroate:L-glutamate ligase (ADP-forming) (EC 6.3.2.12, 6.3.2.17), encoded by CLOLE_RS19410.
- L-Glutamine + Chorismate <=> L-Glutamate + ADC in the cytosol. chorismate:L-glutamine aminotransferase (EC 2.6.1.85), encoded by CLOLE_RS03755 or CLOLE_RS03755.
- ATP + L-Glutamate + Tetrahydrofolate => ADP + Phosphate + H+ + THF-L-glutamate in the cytosol. Tetrahydrofolate:L-glutamate gamma-ligase (ADP-forming) (EC 6.3.2.17), encoded by CLOLE_RS19410.
- ADC => Pyruvate + H+ + ABEE in the cytosol. 4-amino-4-deoxychorismate pyruvate-lyase (EC 4.1.3.38), no gene assigned.